Phenylalanine metabolism - Pseudoalteromonas sp. R3
KEGG pathway psrr00360
Organism: Pseudoalteromonas sp. R3 (Prokaryotes > Bacteria > other Gammaproteobacteria > Pseudoalteromonas)
The steps and any description are KEGG's general ones. This genome's genes are matched to them by orthology.
Class: Metabolism > Amino acid metabolism

[Reactions]
* Phenylpyruvate <=> L-Phenylalanine. L-Phenylalanine + 2-Oxoglutarate <=> Phenylpyruvate + L-Glutamate (R00694, EC 2.6.1.1, 2.6.1.9). Catalysed by aspartate aminotransferase: ELR70_11380; histidinol-phosphate aminotransferase: ELR70_01755.
* Phenylpyruvate => 2-Hydroxyphenylacetate. Phenylpyruvate + Oxygen <=> 2-Hydroxyphenylacetate + CO2 (R01372, EC 1.13.11.27). Catalysed by 4-hydroxyphenylpyruvate dioxygenase: hppD (ELR70_19265).
* 2-Phenylacetamide => Phenylacetic acid. 2-Phenylacetamide + H2O <=> Phenylacetic acid + Ammonia (R02540, EC 3.5.1.4). Catalysed by amidase: ELR70_22680.
* L-Phenylalanine => 2-Phenylacetamide. L-Phenylalanine + Oxygen <=> 2-Phenylacetamide + CO2 (R00698, EC 1.11.1.21). Catalysed by catalase-peroxidase: katG (ELR70_04375), katG (ELR70_17060).
* Phenethylamine <=> Phenylacetaldehyde. Phenethylamine + Oxygen + H2O <=> Phenylacetaldehyde + Ammonia + Hydrogen peroxide (R02613, EC 1.4.3.4). Catalysed by monoamine oxidase: ELR70_22975.
* L-Phenylalanine => L-Tyrosine. Tetrahydrobiopterin + L-Phenylalanine + Oxygen <=> Dihydrobiopterin + L-Tyrosine + H2O (R01795, EC 1.14.16.1). Catalysed by phenylalanine-4-hydroxylase: ELR70_09630.
